Transport, Inner Membrane in an organism or community that the file does not name (part 2 of 2)
Subsystem of E. coli iJR904 (bioasp/meneco-pp), a genome-scale metabolic model of an organism or community that the file does not name. It holds 257 reactions.
The model file names no subsystems; reactions are grouped by the subsystem or pathway that their identifiers have in BiGG, VMH, KEGG or MetaCyc, so a group may be only a fragment of its pathway.

- Phosphate [cytosol] + Glycerol 3-phosphate [periplasm] => Phosphate [periplasm] + Glycerol 3-phosphate [cytosol]. Glycerol-3-phosphate : phosphate antiporter (periplasm), no gene assigned.
- (R)-Glycerate [periplasm] + H+ [periplasm] <=> H+ [cytosol] + (R)-Glycerate [cytosol]. D-glycerate transport via proton symport, reversible (periplasm), no gene assigned.
- Glycolate C2H3O3 [periplasm] + H+ [periplasm] <=> H+ [cytosol] + Glycolate C2H3O3 [cytosol]. Glycolate transport via proton symport, reversible (periplasm), no gene assigned.
- Glycolate C2H3O3 [periplasm] + Sodium [periplasm] => Sodium [cytosol] + Glycolate C2H3O3 [cytosol]. Glycolate transport via sodium symport (periplasm), no gene assigned.
- Glycerol [cytosol] <=> Glycerol [periplasm]. Glycerol transport via channel (periplasm), no gene assigned.
- Glycine [periplasm] + H+ [periplasm] => H+ [cytosol] + Glycine [cytosol]. Glycine transport in via proton symport (periplasm), no gene assigned.
- Glycine [periplasm] + Sodium [periplasm] => Sodium [cytosol] + Glycine [cytosol]. Glycine transport in via sodium symport (periplasm), no gene assigned.
- Guanosine [periplasm] + H+ [periplasm] => H+ [cytosol] + Guanosine [cytosol]. Guanosine transport in via proton symport (periplasm), no gene assigned.
- ATP C10H12N5O13P3 [cytosol] + Reduced glutathione [cytosol] + H2O [cytosol] => ADP C10H12N5O10P2 [cytosol] + H+ [cytosol] + Phosphate [cytosol] + Reduced glutathione [periplasm]. Glutathione export via ABC system (cytoplasm to periplasm), no gene assigned.
- Guanine [periplasm] + H+ [periplasm] => H+ [cytosol] + Guanine [cytosol]. Guanine transport in via proton symport (periplasm), no gene assigned.
- Guanine [periplasm] <=> Guanine [cytosol]. Guanine transport via diffusion (periplasm), no gene assigned.
- Hydrogen sulfide [cytosol] => Hydrogen sulfide [periplasm]. H2s transport (periplasm), no gene assigned.
- H+ [periplasm] + his-L [periplasm] <=> H+ [cytosol] + his-L [cytosol]. L-histidine reversible transport via proton symport (periplasm), no gene assigned.
- hom-L [cytosol] + H+ [periplasm] => H+ [cytosol] + hom-L [periplasm]. L-homoserineserine efflux via proton symport, no gene assigned.
- 3-(3-hydroxy-phenyl)propionate [periplasm] + H+ [periplasm] <=> H+ [cytosol] + 3-(3-hydroxy-phenyl)propionate [cytosol]. 3-(3-hydroxyphenyl)propionate transport via proton symport, reversible (periplasm), no gene assigned.
- Hypoxanthine [periplasm] <=> Hypoxanthine [cytosol]. Hypoxanthine transport (periplasm), no gene assigned.
- H+ [periplasm] + idon-L [periplasm] <=> idon-L [cytosol] + H+ [cytosol]. L-idonate transport via proton symport, reversible (periplasm) (EC 3.6.3), no gene assigned.
- H+ [periplasm] + ile-L [periplasm] <=> H+ [cytosol] + ile-L [cytosol]. L-isoleucine reversible transport via proton symport (periplasm), no gene assigned.
- Myo-Inositol [periplasm] + Sodium [periplasm] => Sodium [cytosol] + Myo-Inositol [cytosol]. Na+/myo-inositol symporter (periplasm), no gene assigned.
- ATP C10H12N5O13P3 [cytosol] + H2O [cytosol] + Isethionic acid [periplasm] => ADP C10H12N5O10P2 [cytosol] + H+ [cytosol] + Isethionic acid [cytosol] + Phosphate [cytosol]. Isethionate transport via ABC system (periplasm), no gene assigned.
- ATP C10H12N5O13P3 [cytosol] + H2O [cytosol] + KDO(2)-lipid IV(A) [cytosol] => ADP C10H12N5O10P2 [cytosol] + H+ [cytosol] + Phosphate [cytosol] + KDO(2)-lipid IV(A) [periplasm]. KDO(2)-lipid IV A transport via ABC system (periplasm), no gene assigned.
- L-alanine-D-glutamate [periplasm] + H+ [periplasm] => H+ [cytosol] + L-alanine-D-glutamate [cytosol]. L-alanyl-D-glutamate transport in via proton symport (periplasm), no gene assigned.
- L-alanine-L-glutamate [periplasm] + H+ [periplasm] => H+ [cytosol] + L-alanine-L-glutamate [cytosol]. L-alanyl-L-glutamate transport in via proton symport (periplasm), no gene assigned.
- ATP C10H12N5O13P3 [cytosol] + H2O [cytosol] + leu-L [periplasm] => leu-L [cytosol] + ADP C10H12N5O10P2 [cytosol] + H+ [cytosol] + Phosphate [cytosol]. L-leucine transport via ABC system (periplasm), no gene assigned.
- H+ [periplasm] + leu-L [periplasm] <=> leu-L [cytosol] + H+ [cytosol]. L-leucine reversible transport via proton symport (periplasm), no gene assigned.
- H+ [periplasm] + Lipoate [periplasm] => H+ [cytosol] + Lipoate [cytosol]. Lipoate transport via proton symport (periplasm), no gene assigned.
- H+ [periplasm] + lyx-L [periplasm] => H+ [cytosol] + lyx-L [cytosol]. L-Lyxose transport via proton symport (periplasm), no gene assigned.
- 2 H+ [periplasm] + mal-D [periplasm] => 2 H+ [cytosol] + mal-D [cytosol]. D-Malate transport via proton symport (2 H) (periplasm), no gene assigned.
- ATP C10H12N5O13P3 [cytosol] + H2O [cytosol] + Maltohexaose [periplasm] => Maltohexaose [cytosol] + ADP C10H12N5O10P2 [cytosol] + H+ [cytosol] + Phosphate [cytosol]. Maltohexaose transport via ABC system (periplasm), no gene assigned.
- ATP C10H12N5O13P3 [cytosol] + H2O [cytosol] + Maltopentaose [periplasm] => ADP C10H12N5O10P2 [cytosol] + H+ [cytosol] + Phosphate [cytosol] + Maltopentaose [cytosol]. Maltopentaose transport via ABC system (periplasm), no gene assigned.
- ATP C10H12N5O13P3 [cytosol] + H2O [cytosol] + Maltotetraose [periplasm] => ADP C10H12N5O10P2 [cytosol] + H+ [cytosol] + Maltotetraose [cytosol] + Phosphate [cytosol]. Maltotetraose transport via ABC system (periplasm) (EC 3.6.3), no gene assigned.
- Phosphoenolpyruvate [cytosol] + Maltose C12H22O11 [periplasm] => Pyruvate [cytosol] + Maltose 6'-phosphate [cytosol]. Maltose transport via PEP:Pyr PTS (periplasm), no gene assigned.
- 2 Phosphate [cytosol] + D-Mannose 6-phosphate [periplasm] => D-Mannose 6-phosphate [cytosol] + 2 Phosphate [periplasm]. Mannose-6-phosphate transport via phosphate antiport (periplasm), no gene assigned.
- Phosphoenolpyruvate [cytosol] + 2(alpha-D-Mannosyl)-D-glycerate [periplasm] => Pyruvate [cytosol] + 2(alpha-D-Mannosyl-6-phosphate)-D-glycerate [cytosol]. 2-O-alpha-mannosyl-D-glycerate transport via PEP:Pyr PTS (periplasm), no gene assigned.
- Melibiose C12H22O11 [cytosol] + H+ [periplasm] => H+ [cytosol] + Melibiose C12H22O11 [periplasm]. Melibiose transport in via antiport (periplasm), no gene assigned.
- Methanol [periplasm] <=> Methanol [cytosol]. Methanol reversible transport via diffusion (periplasm), no gene assigned.
- ATP C10H12N5O13P3 [cytosol] + H2O [cytosol] + met-D [periplasm] => ADP C10H12N5O10P2 [cytosol] + H+ [cytosol] + Phosphate [cytosol] + met-D [cytosol]. D-methionine transport via ABC system (periplasm), no gene assigned.
- ATP C10H12N5O13P3 [cytosol] + H2O [cytosol] + metsox-S-L [periplasm] => ADP C10H12N5O10P2 [cytosol] + H+ [cytosol] + metsox-S-L [cytosol] + Phosphate [cytosol]. L-methionine S-oxide transport via ABC system (periplasm), no gene assigned.
- ATP C10H12N5O13P3 [cytosol] + H2O [cytosol] + metsox-R-L [periplasm] => metsox-R-L [cytosol] + ADP C10H12N5O10P2 [cytosol] + H+ [cytosol] + Phosphate [cytosol]. L-methionine R-oxide transport via ABC system (periplasm), no gene assigned.
- ATP C10H12N5O13P3 [cytosol] + H2O [cytosol] + met-L [periplasm] => ADP C10H12N5O10P2 [cytosol] + H+ [cytosol] + Phosphate [cytosol] + met-L [cytosol]. L-methionine transport via ABC system (periplasm), no gene assigned.
- H+ [periplasm] + S-Methyl-L-methionine [periplasm] => H+ [cytosol] + S-Methyl-L-methionine [cytosol]. S-methylmethionine permease (periplasm), no gene assigned.
- H+ [periplasm] + Manganese [periplasm] => H+ [cytosol] + Manganese [cytosol]. Manganese (Mn+2) transport in via proton symport (periplasm), no gene assigned.
- ATP C10H12N5O13P3 [cytosol] + H2O [cytosol] + Methanesulfonate [periplasm] => Methanesulfonate [cytosol] + ADP C10H12N5O10P2 [cytosol] + H+ [cytosol] + Phosphate [cytosol]. Methanesulfonate transport via ABC system (periplasm), no gene assigned.
- Nicotinate [periplasm] => Nicotinate [cytosol]. Nicotinic acid uptake (periplasm), no gene assigned.
- NMN C11H14N2O8P [periplasm] => NMN C11H14N2O8P [cytosol]. NMN permease (periplasm), no gene assigned.
- ATP C10H12N5O13P3 [cytosol] + H2O [cytosol] + 1,2-ditetradecanoyl-sn-glycerol 3-phosphate [cytosol] => 1,2-ditetradecanoyl-sn-glycerol 3-phosphate [periplasm] + ADP C10H12N5O10P2 [cytosol] + H+ [cytosol] + Phosphate [cytosol]. Phosphatidate transport via ABC system (n-C14:0, periplasm), no gene assigned.
- ATP C10H12N5O13P3 [cytosol] + H2O [cytosol] + 1,2-ditetradec-7-enoyl-sn-glycerol 3-phosphate [cytosol] => ADP C10H12N5O10P2 [cytosol] + H+ [cytosol] + 1,2-ditetradec-7-enoyl-sn-glycerol 3-phosphate [periplasm] + Phosphate [cytosol]. Phosphatidate transport via ABC system (n-C14:1, periplasm), no gene assigned.
- ATP C10H12N5O13P3 [cytosol] + H2O [cytosol] + 1,2-dihexadec-9-enoyl-sn-glycerol 3-phosphate [cytosol] => ADP C10H12N5O10P2 [cytosol] + 1,2-dihexadec-9-enoyl-sn-glycerol 3-phosphate [periplasm] + H+ [cytosol] + Phosphate [cytosol]. Phosphatidate transport via ABC system (n-C16:1, periplasm), no gene assigned.
- ATP C10H12N5O13P3 [cytosol] + H2O [cytosol] + 1,2-dioctadec-11-enoyl-sn-glycerol 3-phosphate [cytosol] => ADP C10H12N5O10P2 [cytosol] + H+ [cytosol] + 1,2-dioctadec-11-enoyl-sn-glycerol 3-phosphate [periplasm] + Phosphate [cytosol]. Phosphatidate transport via ABC system (n-C18:1, periplasm), no gene assigned.
- H+ [periplasm] + Phenylacetaldehyde [periplasm] <=> H+ [cytosol] + Phenylacetaldehyde [cytosol]. Phenylacetaldehyde reversible transport via proton symport (periplasm), no gene assigned.
- ATP C10H12N5O13P3 [cytosol] + H2O [cytosol] + Phosphatidylethanolamine (didodecanoyl, n-C12:0) [cytosol] => ADP C10H12N5O10P2 [cytosol] + H+ [cytosol] + Phosphate [cytosol] + Phosphatidylethanolamine (didodecanoyl, n-C12:0) [periplasm]. Phosphatidylethanolamine transport via ABC system (n-C12:0, periplasm), no gene assigned.
- ATP C10H12N5O13P3 [cytosol] + H2O [cytosol] + Phosphatidylethanolamine (ditetradecanoyl, n-C14:0) [cytosol] => ADP C10H12N5O10P2 [cytosol] + H+ [cytosol] + Phosphatidylethanolamine (ditetradecanoyl, n-C14:0) [periplasm] + Phosphate [cytosol]. Phosphatidylethanolamine transport via ABC system (n-C14:0, periplasm), no gene assigned.
- ATP C10H12N5O13P3 [cytosol] + H2O [cytosol] + Phosphatidylethanolamine (dihexadecanoyl, n-C16:0) [cytosol] => ADP C10H12N5O10P2 [cytosol] + H+ [cytosol] + Phosphate [cytosol] + Phosphatidylethanolamine (dihexadecanoyl, n-C16:0) [periplasm]. Phosphatidylethanolamine transport via ABC system (n-C16:0, periplasm), no gene assigned.
- ATP C10H12N5O13P3 [cytosol] + H2O [cytosol] + Phosphatidylethanolamine (dihexadec-9enoyl, n-C16:1) [cytosol] => ADP C10H12N5O10P2 [cytosol] + H+ [cytosol] + Phosphatidylethanolamine (dihexadec-9enoyl, n-C16:1) [periplasm] + Phosphate [cytosol]. Phosphatidylethanolamine transport via ABC system (n-C16:1, periplasm), no gene assigned.
- ATP C10H12N5O13P3 [cytosol] + H2O [cytosol] + Phosphatidylethanolamine (dioctadecanoyl, n-C18:0) [cytosol] => Phosphatidylethanolamine (dioctadecanoyl, n-C18:0) [periplasm] + ADP C10H12N5O10P2 [cytosol] + H+ [cytosol] + Phosphate [cytosol]. Phosphatidylethanolamine transport via ABC system (n-C18:0, periplasm), no gene assigned.
- ATP C10H12N5O13P3 [cytosol] + H2O [cytosol] + Phosphatidylethanolamine (dioctadec-11-enoyl, n-C18:1) [cytosol] => ADP C10H12N5O10P2 [cytosol] + H+ [cytosol] + Phosphatidylethanolamine (dioctadec-11-enoyl, n-C18:1) [periplasm] + Phosphate [cytosol]. Phosphatidylethanolamine transport via ABC system (n-C18:1, periplasm), no gene assigned.
- ATP C10H12N5O13P3 [cytosol] + H2O [cytosol] + Phosphatidylglycerol (didodecanoyl, n-C12:0) [cytosol] => ADP C10H12N5O10P2 [cytosol] + H+ [cytosol] + Phosphatidylglycerol (didodecanoyl, n-C12:0) [periplasm] + Phosphate [cytosol]. Phosphatidylglycerol transport via ABC system (n-C12:0, periplasm), no gene assigned.
- ATP C10H12N5O13P3 [cytosol] + H2O [cytosol] + Phosphatidylglycerol (ditetradecanoyl, n-C14:0) [cytosol] => Phosphatidylglycerol (ditetradecanoyl, n-C14:0) [periplasm] + ADP C10H12N5O10P2 [cytosol] + H+ [cytosol] + Phosphate [cytosol]. Phosphatidylglycerol transport via ABC system (n-C14:0, periplasm), no gene assigned.
- ATP C10H12N5O13P3 [cytosol] + H2O [cytosol] + Phosphatidylglycerol (dioctadecanoyl, n-C18:0) [cytosol] => ADP C10H12N5O10P2 [cytosol] + H+ [cytosol] + Phosphatidylglycerol (dioctadecanoyl, n-C18:0) [periplasm] + Phosphate [cytosol]. Phosphatidylglycerol transport via ABC system (n-C18:0, periplasm), no gene assigned.
- ATP C10H12N5O13P3 [cytosol] + H2O [cytosol] + Phosphatidylglycerol (dioctadec-11-enoyl, n-C18:1) [cytosol] => ADP C10H12N5O10P2 [cytosol] + Phosphatidylglycerol (dioctadec-11-enoyl, n-C18:1) [periplasm] + H+ [cytosol] + Phosphate [cytosol]. Phosphatidylglycerol transport via ABC system (n-C18:1, periplasm), no gene assigned.
- ATP C10H12N5O13P3 [cytosol] + H2O [cytosol] + Phosphatidylglycerophosphate (didodecanoyl, n-C12:0) [cytosol] => Phosphatidylglycerophosphate (didodecanoyl, n-C12:0) [periplasm] + ADP C10H12N5O10P2 [cytosol] + H+ [cytosol] + Phosphate [cytosol]. Phosphatidylglycerophosphate transport via ABC system (n-C12:0, periplasm), no gene assigned.
- ATP C10H12N5O13P3 [cytosol] + H2O [cytosol] + Phosphatidylglycerophosphate (ditetradecanoyl, n-C14:0) [cytosol] => ADP C10H12N5O10P2 [cytosol] + H+ [cytosol] + Phosphatidylglycerophosphate (ditetradecanoyl, n-C14:0) [periplasm] + Phosphate [cytosol]. Phosphatidylglycerophosphate transport via ABC system (n-C14:0, periplasm), no gene assigned.
- ATP C10H12N5O13P3 [cytosol] + H2O [cytosol] + Phosphatidylglycerophosphate (ditetradec-7-enoyl, n-C14:1) [cytosol] => Phosphatidylglycerophosphate (ditetradec-7-enoyl, n-C14:1) [periplasm] + ADP C10H12N5O10P2 [cytosol] + H+ [cytosol] + Phosphate [cytosol]. Phosphatidylglycerophosphate transport via ABC system (n-C14:1, periplasm), no gene assigned.
- ATP C10H12N5O13P3 [cytosol] + H2O [cytosol] + Phosphatidylglycerophosphate (dihexadecanoyl, n-C16:0) [cytosol] => ADP C10H12N5O10P2 [cytosol] + Phosphatidylglycerophosphate (dihexadecanoyl, n-C16:0) [periplasm] + H+ [cytosol] + Phosphate [cytosol]. Phosphatidylglycerophosphate transport via ABC system (n-C16:0, periplasm), no gene assigned.
- ATP C10H12N5O13P3 [cytosol] + H2O [cytosol] + Protoheme C34H30FeN4O4 [cytosol] => ADP C10H12N5O10P2 [cytosol] + H+ [cytosol] + Protoheme C34H30FeN4O4 [periplasm] + Phosphate [cytosol]. Protoheme transport via ABC system (periplasm) (EC 3.6.3.41), no gene assigned.
- H+ [periplasm] + phe-L [periplasm] <=> H+ [cytosol] + phe-L [cytosol]. L-phenylalanine reversible transport via proton symport (periplasm), no gene assigned.
- Sodium [periplasm] + (R)-Pantothenate [periplasm] => Sodium [cytosol] + (R)-Pantothenate [cytosol]. Pantothenate sodium symporter (periplasm), no gene assigned.
- Propanal [cytosol] <=> Propanal [periplasm]. Propanal transport via channel (periplasm), no gene assigned.
- Sodium [periplasm] + Propionate (n-C3:0) [periplasm] => Sodium [cytosol] + Propionate (n-C3:0) [cytosol]. Na+/Propionate symporter (periplasm), no gene assigned.
- H+ [periplasm] + Phenylpropanoate [periplasm] <=> H+ [cytosol] + Phenylpropanoate [cytosol]. 3-phenylpropionate transport via proton symport, reversible (periplasm), no gene assigned.
- ATP C10H12N5O13P3 [cytosol] + H2O [cytosol] + L-Prolinylglycine [periplasm] => ADP C10H12N5O10P2 [cytosol] + H+ [cytosol] + Phosphate [cytosol] + L-Prolinylglycine [cytosol]. L-Prolinylglycine (Pro-Gly) transport via ABC system (periplasm), no gene assigned.
- ATP C10H12N5O13P3 [cytosol] + H2O [cytosol] + pro-L [periplasm] => ADP C10H12N5O10P2 [cytosol] + pro-L [cytosol] + H+ [cytosol] + Phosphate [cytosol]. L-proline transport via ABC system (periplasm), no gene assigned.
- H+ [periplasm] + pro-L [periplasm] <=> pro-L [cytosol] + H+ [cytosol]. L-proline reversible transport via proton symport (periplasm), no gene assigned.
- Sodium [periplasm] + pro-L [periplasm] => pro-L [cytosol] + Sodium [cytosol]. Na+/Proline-L symporter (periplasm), no gene assigned.
- H+ [periplasm] + Psicoselysine [periplasm] => Psicoselysine [cytosol] + H+ [cytosol]. Psicoselysine transport via proton symport (periplasm), no gene assigned.
- ATP C10H12N5O13P3 [cytosol] + H2O [cytosol] + Putrescine [periplasm] => Putrescine [cytosol] + ADP C10H12N5O10P2 [cytosol] + H+ [cytosol] + Phosphate [cytosol]. Putrescine transport via ABC system (periplasm) (EC 3.6.3.31), no gene assigned.
- Ornithine [cytosol] + Putrescine [periplasm] <=> Putrescine [cytosol] + Ornithine [periplasm]. Putrescine/ornithine antiporter (periplasm), no gene assigned.
- ATP C10H12N5O13P3 [cytosol] + H2O [cytosol] + Ornithine [periplasm] => ADP C10H12N5O10P2 [cytosol] + H+ [cytosol] + Phosphate [cytosol] + Ornithine [cytosol]. Ornithine transport via ABC system (periplasm) (EC 3.6.3.21), no gene assigned.
- H+ [periplasm] + Putrescine [periplasm] => Putrescine [cytosol] + H+ [cytosol]. Putrescine transport in via proton symport, no gene assigned.
- Pyridoxine [periplasm] => Pyridoxine [cytosol]. Pyridoxine import, no gene assigned.
- Pyridoxal [periplasm] => Pyridoxal [cytosol]. Pyridoxal import, no gene assigned.
- H+ [periplasm] + L-Rhamnose [periplasm] => H+ [cytosol] + L-Rhamnose [cytosol]. L-rhamnose transport via proton symport (periplasm), no gene assigned.
- Phosphoenolpyruvate [cytosol] + sbt-D [periplasm] => D-Sorbitol 6-phosphate [cytosol] + Pyruvate [cytosol]. D-sorbitol transport via PEP:Pyr PTS (periplasm), no gene assigned.
- H+ [periplasm] + ser-L [periplasm] <=> H+ [cytosol] + ser-L [cytosol]. L-serine reversible transport via proton symport (periplasm), no gene assigned.
- Sodium [periplasm] + ser-L [periplasm] => Sodium [cytosol] + ser-L [cytosol]. L-serine via sodium symport (periplasm), no gene assigned.
- H+ [periplasm] + Shikimate [periplasm] => Shikimate [cytosol] + H+ [cytosol]. Shikimate transport in via proton symport (periplasm), no gene assigned.
- ATP C10H12N5O13P3 [cytosol] + H2O [cytosol] + Spermidine [periplasm] => ADP C10H12N5O10P2 [cytosol] + H+ [cytosol] + Spermidine [cytosol] + Phosphate [cytosol]. Spermidine transport via ABC system (periplasm) (EC 3.6.3.31), no gene assigned.
- Phosphoenolpyruvate [cytosol] + Sucrose C12H22O11 [periplasm] => Pyruvate [cytosol] + Sucrose 6-phosphate [cytosol]. Sucrose transport via PEP:Pyr  (periplasm), no gene assigned.
- ATP C10H12N5O13P3 [cytosol] + H2O [cytosol] + Sulfoacetate [periplasm] => ADP C10H12N5O10P2 [cytosol] + H+ [cytosol] + Phosphate [cytosol] + Sulfoacetate [cytosol]. Sulfoacetate transport via ABC system (periplasm), no gene assigned.
- 3 H+ [periplasm] + tartr-D [periplasm] => tartr-D [cytosol] + 3 H+ [cytosol]. D-tartrate transport via proton symport (3 H) (periplasm), no gene assigned.
- ATP C10H12N5O13P3 [cytosol] + H2O [cytosol] + Taurine C2H7NO3S [periplasm] => ADP C10H12N5O10P2 [cytosol] + H+ [cytosol] + Taurine C2H7NO3S [cytosol] + Phosphate [cytosol]. Taurine transport via ABC system (periplasm) (EC 3.6.3.36), no gene assigned.
- Fused thiol:disulfide interchange protein (reduced) [cytosol] + Protein disulfide isomerase II (oxidized) [periplasm] => Protein disulfide isomerase II (reduced) [periplasm] + Fused thiol:disulfide interchange protein (oxidized) [cytosol]. Thiol:disulfide reductase (DsbC), no gene assigned.
- ATP C10H12N5O13P3 [cytosol] + H2O [cytosol] + Thiamin [periplasm] => ADP C10H12N5O10P2 [cytosol] + H+ [cytosol] + Thiamin [cytosol] + Phosphate [cytosol]. Thiamine transport via ABC system (periplasm), no gene assigned.
- ATP C10H12N5O13P3 [cytosol] + H2O [cytosol] + thr-L [periplasm] => ADP C10H12N5O10P2 [cytosol] + thr-L [cytosol] + H+ [cytosol] + Phosphate [cytosol]. L-threonine transport via ABC system (periplasm), no gene assigned.
- H+ [periplasm] + thr-L [periplasm] <=> thr-L [cytosol] + H+ [cytosol]. L-threonine reversible transport via proton symport (periplasm), no gene assigned.
- Sodium [periplasm] + thr-L [periplasm] => thr-L [cytosol] + Sodium [cytosol]. L-threonine  via sodium symport (periplasm), no gene assigned.
- Thymine C5H6N2O2 [cytosol] + H+ [periplasm] => Thymine C5H6N2O2 [periplasm] + H+ [cytosol]. Thymine transport out via proton antiport (periplasm), no gene assigned.
- Phosphoenolpyruvate [cytosol] + Trehalose [periplasm] => Alpha,alpha'-Trehalose 6-phosphate [cytosol] + Pyruvate [cytosol]. Trehalose transport via PEP:Pyr PTS (periplasm) (EC 2.7.1.69), no gene assigned.
- H+ [periplasm] + trp-L [periplasm] <=> trp-L [cytosol] + H+ [cytosol]. L-tryptophan reversible transport via proton symport (periplasm), no gene assigned.
- H+ [periplasm] + tyr-L [periplasm] <=> tyr-L [cytosol] + H+ [cytosol]. L-tyrosine reversible transport via proton symport (periplasm), no gene assigned.
- H+ [periplasm] + Uracil [periplasm] => H+ [cytosol] + Uracil [cytosol]. Uracil transport in via proton symport (periplasm), no gene assigned.
- Urea CH4N2O [periplasm] <=> Urea CH4N2O [cytosol]. Urea transport via facilitate diffusion (periplasm), no gene assigned.
- H+ [periplasm] + Uridine [periplasm] => H+ [cytosol] + Uridine [cytosol]. Uridine transport in via proton symport (periplasm), no gene assigned.
- H+ [periplasm] + val-L [periplasm] <=> H+ [cytosol] + val-L [cytosol]. L-valine reversible transport via proton symport (periplasm), no gene assigned.
- H+ [periplasm] + Xanthine [periplasm] => H+ [cytosol] + Xanthine [cytosol]. Xanthine transport in via proton symport (periplasm), no gene assigned.
- H+ [periplasm] + xylu-L [periplasm] => H+ [cytosol] + xylu-L [cytosol]. L-xylulose transport in via proton symport (periplasm), no gene assigned.
- ATP C10H12N5O13P3 [cytosol] + H2O [cytosol] + xyl-D [periplasm] => ADP C10H12N5O10P2 [cytosol] + H+ [cytosol] + xyl-D [cytosol] + Phosphate [cytosol]. D-xylose transport via ABC system (periplasm), no gene assigned.
- H+ [periplasm] + xyl-D [periplasm] => H+ [cytosol] + xyl-D [cytosol]. D-xylose transport in via proton symport (periplasm), no gene assigned.
- ATP C10H12N5O13P3 [cytosol] + H2O [cytosol] + arab-L [periplasm] => ADP C10H12N5O10P2 [cytosol] + H+ [cytosol] + Phosphate [cytosol] + arab-L [cytosol]. L-arabinose transport via ABC system (periplasm) (EC 3.6.3.17), no gene assigned.
- arab-L [periplasm] + H+ [periplasm] <=> H+ [cytosol] + arab-L [cytosol]. L-arabinose transport via proton symport (periplasm), no gene assigned.
- arab-L [cytosol] + H+ [periplasm] => arab-L [periplasm] + H+ [cytosol]. L-arabinose transport via proton antiport (periplasm), no gene assigned.
- Agmatine [cytosol] + arg-L [periplasm] <=> Agmatine [periplasm] + arg-L [cytosol]. Arginine/agmatine antiport (periplasm), no gene assigned.
- arg-L [cytosol] + H+ [periplasm] => H+ [cytosol] + arg-L [periplasm]. L-arginine transport out via proton antiport (cytoplasm to periplasm), no gene assigned.
- ATP C10H12N5O13P3 [cytosol] + H2O [cytosol] + arg-L [periplasm] => ADP C10H12N5O10P2 [cytosol] + H+ [cytosol] + arg-L [cytosol] + Phosphate [cytosol]. L-arginine transport via ABC system (periplasm) (EC 3.6.3.21), no gene assigned.
- 1,5-Diaminopentane [cytosol] + H+ [periplasm] + lys-L [periplasm] => H+ [cytosol] + 1,5-Diaminopentane [periplasm] + lys-L [cytosol]. Lysine/Cadaverine antiporter (periplasm), no gene assigned.
- lys-L [cytosol] + H+ [periplasm] => H+ [cytosol] + lys-L [periplasm]. L-lysine transport out via proton antiport (cytoplasm to periplasm), no gene assigned.
- ATP C10H12N5O13P3 [cytosol] + H2O [cytosol] + lys-L [periplasm] => ADP C10H12N5O10P2 [cytosol] + H+ [cytosol] + Phosphate [cytosol] + lys-L [cytosol]. L-lysine transport via ABC system (periplasm) (EC 3.6.3.21), no gene assigned.
- ATP C10H12N5O13P3 [cytosol] + cys-L [cytosol] + H2O [cytosol] => ADP C10H12N5O10P2 [cytosol] + cys-L [periplasm] + H+ [cytosol] + Phosphate [cytosol]. L-cysteine export via ABC system (cytoplasm to periplasm) (EC 3.6.3.21), no gene assigned.
- ATP C10H12N5O13P3 [cytosol] + H2O [cytosol] + cys-L [periplasm] => ADP C10H12N5O10P2 [cytosol] + H+ [cytosol] + cys-L [cytosol] + Phosphate [cytosol]. L-cysteine uptake via ABC system (periplasm) (EC 3.6.3.21), no gene assigned.
- cys-L [cytosol] => cys-L [periplasm]. L-cysteine export via facilitated transport, no gene assigned.
- Formate [periplasm] + H+ [periplasm] => H+ [cytosol] + Formate [cytosol]. Formate transport via proton symport (uptake only, periplasm), no gene assigned.
- Formate [cytosol] => Formate [periplasm]. Formate transport via diffusion (cytoplasm to periplasm), no gene assigned.
- H+ [cytosol] + Indole [cytosol] => Indole [periplasm] + H+ [periplasm]. Indole transport via proton symport, irreversible (periplasm), no gene assigned.
- H+ [periplasm] + Indole [periplasm] <=> Indole [cytosol] + H+ [cytosol]. Indole transport via proton symport, reversible (periplasm), no gene assigned.
- Lactose C12H22O11 [cytosol] + H+ [periplasm] => H+ [cytosol] + Lactose C12H22O11 [periplasm]. Lactose transport via proton aniport (periplasm), no gene assigned.
- H+ [periplasm] + Lactose C12H22O11 [periplasm] <=> H+ [cytosol] + Lactose C12H22O11 [cytosol]. Lactose transport via proton symport (periplasm), no gene assigned.